One subsystem of bin_216 (David-Lee86/min-com-choc), a genome-scale metabolic model of an organism or community that the file does not name: 3 reactions and 5 genes.

reaction | equation | compartment | EC | gene rule | PMID
RXN-22550 | S-(6-hydroxy-4-methylhexan-4-yl)-L-cysteinylglycine [extracellular] + H+ [extracellular] -> S-(6-hydroxy-4-methylhexan-4-yl)-L-cysteinylglycine [cytosol] + H+ [cytosol] | several | - | - | -
RXN-19543 | S-(6-hydroxy-4-methylhexan-4-yl)-L-cysteinylglycine + H2O -> S-(6-hydroxy-4-methylhexan-4-yl)-L-cysteine + glycine | cytosol | - | - | -
RXN-19544 | S-(6-hydroxy-4-methylhexan-4-yl)-L-cysteine + H2O -> 3-methyl-3-sulfanylhexan-1-ol + pyruvate + ammonium | cytosol | - | (bin_216_contig10_337280_338425_-) or (bin_216_contig2_167917_168117_+) or (bin_216_contig8_18686_18892_+) or (bin_216_contig2_168099_169070_+) or (bin_216_contig8_17748_18557_+) | -

Genes: bin_216_contig10_337280_338425_-, bin_216_contig2_167917_168117_+, bin_216_contig8_18686_18892_+, bin_216_contig2_168099_169070_+, bin_216_contig8_17748_18557_+

Subsystem: S-(6-hydroxy-4-methylhexan-4-yl)-L-cysteinylglycine degradation